Pathway: Butanoate metabolism - Shigella dysenteriae Sd197
KEGG pathway sdy00650
Organism: Shigella dysenteriae Sd197 (Prokaryotes > Bacteria > Enterobacteria > Shigella)
Genes are placed on KEGG's reference pathway by orthology. The organism may not use every step.
Class: Metabolism > Carbohydrate metabolism

Reactions
L-Glutamate => 4-Aminobutanoate. L-Glutamate <=> 4-Aminobutanoate + CO2 (R00261, EC 4.1.1.15). Catalysed by glutamate decarboxylase: gadB (SDY_1615), gadA (SDY_3532).
Succinate semialdehyde => Succinate. Succinate semialdehyde + NAD+ + H2O <=> Succinate + NADH + H+ (R00713, EC 1.2.1.16, 1.2.1.24). Catalysed by succinate-semialdehyde dehydrogenase: SDY_1632.
Succinate semialdehyde => Succinate. Succinate semialdehyde + NADP+ + H2O <=> Succinate + NADPH + H+ (R00714, EC 1.2.1.16). Catalysed by succinate-semialdehyde dehydrogenase: SDY_1632.
Succinate <=> Fumarate. Quinone + Succinate <=> Hydroquinone + Fumarate (R02164, EC 1.3.5.1). Catalysed by succinate dehydrogenase flavoprotein subunit: sdhA (SDY_0661); succinate dehydrogenase iron-sulfur subunit: sdhB (SDY_0662); succinate dehydrogenase cytochrome b subunit: sdhC (SDY_0659); succinate dehydrogenase membrane anchor subunit: sdhD (SDY_0660); succinate dehydrogenase flavoprotein subunit: frdA (SDY_4398); succinate dehydrogenase iron-sulfur subunit: frdB (SDY_4397); succinate dehydrogenase subunit C: frdC (SDY_4396); succinate dehydrogenase subunit D: frdD (SDY_4395).
(R)-Malate <=> Pyruvate. (R)-Malate + NAD+ <=> Pyruvate + CO2 + NADH + H+ (R00215, EC 1.1.1.83). Catalysed by tartrate dehydrogenase/decarboxylase / D-malate dehydrogenase: yeaU (SDY_1701).
Pyruvate => Acetyl-CoA. Acetyl-CoA + Formate <=> CoA + Pyruvate (R00212, EC 2.3.1.54). Catalysed by formate C-acetyltransferase: pflB (SDY_2358), tdcE (SDY_3306).
Pyruvate => (S)-2-Acetolactate. (S)-2-Acetolactate + CO2 <=> 2 Pyruvate (R00226, EC 2.2.1.6). Catalysed by acetolactate synthase I/II/III large subunit: ilvI (SDY_0107), ilvG (SDY_3980), ilvB (SDY_4155); acetolactate synthase I/III small subunit: ilvH (SDY_0108), ilvN (SDY_4154); acetolactate synthase II small subunit: ilvM (SDY_3979).
Pyruvate => Acetyl-CoA. 2 Reduced ferredoxin + Acetyl-CoA + CO2 + 2 H+ <=> 2 Oxidized ferredoxin + Pyruvate + CoA (R01196, EC 1.2.7.1). Catalysed by pyruvate-ferredoxin/flavodoxin oxidoreductase: ydbK (SDY_1461).
Butanal => Butanoyl-CoA. Butanal + CoA + NAD+ <=> Butanoyl-CoA + NADH + H+ (R01172, EC 1.2.1.10). Catalysed by acetaldehyde dehydrogenase / alcohol dehydrogenase: adhE (SDY_1295).
Crotonoyl-CoA <=> (S)-3-Hydroxybutanoyl-CoA. (S)-3-Hydroxybutanoyl-CoA <=> Crotonoyl-CoA + H2O (R03026, EC 4.2.1.17). Catalysed by 3-hydroxyacyl-CoA dehydrogenase / enoyl-CoA hydratase / 3-hydroxybutyryl-CoA epimerase: SDY_2542; 3-hydroxyacyl-CoA dehydrogenase / enoyl-CoA hydratase / 3-hydroxybutyryl-CoA epimerase / enoyl-CoA isomerase: fadB (SDY_3899).
(S)-3-Hydroxybutanoyl-CoA <=> Acetoacetyl-CoA. (S)-3-Hydroxybutanoyl-CoA + NAD+ <=> Acetoacetyl-CoA + NADH + H+ (R01975, EC 1.1.1.35). Catalysed by 3-hydroxyacyl-CoA dehydrogenase / enoyl-CoA hydratase / 3-hydroxybutyryl-CoA epimerase: SDY_2542; 3-hydroxyacyl-CoA dehydrogenase / enoyl-CoA hydratase / 3-hydroxybutyryl-CoA epimerase / enoyl-CoA isomerase: fadB.
(S)-3-Hydroxybutanoyl-CoA <=> (R)-3-Hydroxybutanoyl-CoA (R03276, EC 5.1.2.3). Catalysed by 3-hydroxyacyl-CoA dehydrogenase / enoyl-CoA hydratase / 3-hydroxybutyryl-CoA epimerase: SDY_2542; 3-hydroxyacyl-CoA dehydrogenase / enoyl-CoA hydratase / 3-hydroxybutyryl-CoA epimerase / enoyl-CoA isomerase: fadB.
